Lactobacillus brevis strain HF01 (Tjmoutinho/Lactobacillus): alpha-Linolenic acid metabolism
Organism: Levilactobacillus brevis
3 reactions and 1 gene.
The model file names no subsystems; reactions are grouped by the subsystem or pathway that their identifiers have in BiGG, VMH, KEGG or MetaCyc, so a group may be only a fragment of its pathway.

1. rxn07680, EC 1.1.1.211, 1.1.1.35
   NAD + 3-Hydroxy-OPC8-CoA ⇌ NADH + H+ + 3-Oxo-OPC8-CoA  (cytosol)
   Genes: 1580_._131_._peg_._1380

2. rxn07688, EC 1.1.1.211, 1.1.1.35
   NAD + 3-Hydroxy-OPC4-CoA ⇌ NADH + H+ + 3-Oxo-OPC4-CoA  (cytosol)
   Genes: 1580_._131_._peg_._1380

3. rxn07684, EC 1.1.1.211, 1.1.1.35
   NAD + 3-Hydroxy-OPC6-CoA ⇌ NADH + H+ + 3-Oxo-OPC6-CoA  (cytosol)
   Genes: 1580_._131_._peg_._1380